Cardiolipin Biosynthesis CL(20:3(5Z,8Z,11Z)/20:4(8Z,11Z,14Z,17Z)/20:4(8Z,11Z,14Z,17Z)/20:4(8Z,11Z,14Z,17Z)) (SMP0086691, PW087710)

Organism: Caenorhabditis elegans
Category: Metabolite Pathway / Metabolic

Description:
Cardiolipin (CL) is an important component of the inner mitochondrial membrane where it constitutes about 20% of the total lipid composition. It is essential for the optimal function of numerous enzymes that are involved in mitochondrial energy metabolism (Wikipedia). Cardiolipin biosynthesis occurs mainly in the mitochondria, but there also exists an alternative synthesis route for CDP-diacylglycerol that takes place in the endoplasmic reticulum. This second route may supplement this pathway. All membrane-localized enzymes are coloured dark green in the image. First, dihydroxyacetone phosphate (or glycerone phosphate) from glycolysis is used by the cytosolic enzyme glycerol-3-phosphate dehydrogenase [NAD(+)] to synthesize sn-glycerol 3-phosphate. Second, the mitochondrial outer membrane enzyme glycerol-3-phosphate acyltransferase esterifies an acyl-group to the sn-1 position of sn-glycerol 3-phosphate to form 1-acyl-sn-glycerol 3-phosphate (lysophosphatidic acid or LPA). Third, the enzyme 1-acyl-sn-glycerol-3-phosphate acyltransferase converts LPA into phosphatidic acid (PA or 1,2-diacyl-sn-glycerol 3-phosphate) by esterifying an acyl-group to the sn-2 position of the glycerol backbone. PA is then transferred to the inner mitochondrial membrane to continue cardiolipin synthesis. Fourth, magnesium-dependent phosphatidate cytidylyltransferase catalyzes the conversion of PA into CDP-diacylglycerol. Fifth, CDP-diacylglycerol--glycerol-3-phosphate 3-phosphatidyltransferase synthesizes phosphatidylglycerophosphate (PGP). Sixth, phosphatidylglycerophosphatase and protein-tyrosine phosphatase dephosphorylates PGP to form phosphatidylglycerol (PG). Last, cardiolipin synthase catalyzes the synthesis of cardiolipin by transferring a phosphatidyl group from a second CDP-diacylglycerol to PG.

Steps:
1. NADH + Dihydroxyacetone phosphate + Hydrogen Ion => NAD + Glycerol 3-phosphate; catalyst: Glycerol-3-phosphate dehydrogenase [NAD(+)], cytoplasmic (gpdh-2)
2. Meadoyl-CoA + Glycerol 3-phosphate => Coenzyme A + LPA(20:3(5Z,8Z,11Z)/0:0); catalyst: Probable glycerol-3-phosphate acyltransferase, mitochondrial (acl-6)
3. LPA(20:3(5Z,8Z,11Z)/0:0) + Eicosatetraenoyl-CoA => Coenzyme A + PA(20:3(5Z,8Z,11Z)/20:4(8Z,11Z,14Z,17Z)); catalyst: Putative 1-acyl-sn-glycerol-3-phosphate acyltransferase acl-1 (acl-1)
4. Transport: PA(20:3(5Z,8Z,11Z)/20:4(8Z,11Z,14Z,17Z)) [Mitochondrial Outer Membrane] => PA(20:3(5Z,8Z,11Z)/20:4(8Z,11Z,14Z,17Z)) [Mitochondrial Inner Membrane]
5. Cytidine triphosphate + PA(20:3(5Z,8Z,11Z)/20:4(8Z,11Z,14Z,17Z)) => CDP-DG(20:3(5Z,8Z,11Z)/20:4(8Z,11Z,14Z,17Z)) + Pyrophosphate; catalyst: Phosphatidate cytidylyltransferase (cdgs-1); EC 2.7.7.41
6. CDP-DG(20:3(5Z,8Z,11Z)/20:4(8Z,11Z,14Z,17Z)) + Glycerol 3-phosphate => Cytidine monophosphate + PGP(20:3(5Z,8Z,11Z)/20:4(8Z,11Z,14Z,17Z)); catalyst: CDP-diacylglycerol--glycerol-3-phosphate 3-phosphatidyltransferase (pgs-1); EC 2.7.8.5
7. Water + PGP(20:3(5Z,8Z,11Z)/20:4(8Z,11Z,14Z,17Z)) => PG(20:3(5Z,8Z,11Z)/20:4(8Z,11Z,14Z,17Z)) + Phosphate; catalyst: Uncharacterized protein (F13D11.3)
8. PG(20:3(5Z,8Z,11Z)/20:4(8Z,11Z,14Z,17Z)) + CDP-DG(20:4(8Z,11Z,14Z,17Z)/20:4(8Z,11Z,14Z,17Z)) => Cytidine monophosphate + CL(20:3(5Z,8Z,11Z)/20:4(8Z,11Z,14Z,17Z)/20:4(8Z,11Z,14Z,17Z)/20:4(8Z,11Z,14Z,17Z)); catalyst: Probable cardiolipin synthase (CMP-forming) (crls-1)

Linked pathways:
Glycolysis via Dihydroxyacetone phosphate

Proteins:
Probable glycerol-3-phosphate dehydrogenase 2 (gpdh-2, P34517); Probable cardiolipin synthase (CMP-forming) (crls-1, O01916); Uncharacterized protein (F13D11.3, Q19388); CDP-diacylglycerol--glycerol-3-phosphate 3-phosphatidyltransferase (pgs-1, Q9BL79); Phosphatidate cytidylyltransferase (cdgs-1, P53439); Putative 1-acyl-sn-glycerol-3-phosphate acyltransferase acl-1 (acl-1, Q93841); Probable glycerol-3-phosphate acyltransferase, mitochondrial (acl-6, Q22949)

Metabolites:
CDP-DG(20:3(5Z,8Z,11Z)/20:4(8Z,11Z,14Z,17Z)); CDP-DG(20:4(8Z,11Z,14Z,17Z)/20:4(8Z,11Z,14Z,17Z)); CL(20:3(5Z,8Z,11Z)/20:4(8Z,11Z,14Z,17Z)/20:4(8Z,11Z,14Z,17Z)/20:4(8Z,11Z,14Z,17Z)); Coenzyme A; Cytidine monophosphate; Cytidine triphosphate; Dihydroxyacetone phosphate; Eicosatetraenoyl-CoA; Glycerol 3-phosphate; Hydrogen Ion; LPA(20:3(5Z,8Z,11Z)/0:0); Meadoyl-CoA; NAD; NADH; PA(20:3(5Z,8Z,11Z)/20:4(8Z,11Z,14Z,17Z)); PG(20:3(5Z,8Z,11Z)/20:4(8Z,11Z,14Z,17Z)); PGP(20:3(5Z,8Z,11Z)/20:4(8Z,11Z,14Z,17Z)); Phosphate; Pyrophosphate; Water

References:
PMID 22409430, PMID 28978773, PMID 26121959, PMID 7906398, PMID 9851916, PMID 24449268